# Ubiquinone and other terpenoid-quinone biosynthesis - Ralstonia pseudosolanacearum FQY_4
KEGG pathway rse00130
Organism: Ralstonia pseudosolanacearum FQY_4 (Prokaryotes > Bacteria > Betaproteobacteria > Ralstonia)
Projected from a reference pathway through KEGG orthologs, so not all of it need apply to this organism.
Class: Metabolism > Metabolism of cofactors and vitamins

Ubiquinone (UQ), also called coenzyme Q, and plastoquinone (PQ) are electron carriers in oxidative phosphorylation and photosynthesis, respectively. The quinoid nucleus of ubiquinone is derived from the shikimate pathway; 4-hydroxybenzoate is directly formed from chorismate in bacteria, while it can be formed from either chorismate or tyrosine in yeast. The following biosynthesis of terpenoid moiety involves reactions of prenylation, decarboxylation, and three hydroxylations alternating with three methylations. The order of these reactions are somewhat different between bacteria and yeast. Phylloquinone (vitamin K1), menaquinone (vitamin K2), and tocopherol (vitamin E) are fat-soluble vitamins. Phylloquinone is a compound present in all photosynthetic plants serving as a cofactor for photosystem I-mediated electron transport. Menaquinone is an obligatory component of the electron-transfer pathway in bacteria.

Ubiquinone biosynthesis, O2-independent, prokaryotes, chorismate (+ polyprenyl-PP) => ubiquinol (module M00989, complete in this genome):
(1) Chorismate <=> 4-Hydroxybenzoate. 4-Hydroxybenzoate + Pyruvate <=> Chorismate (R01302, EC 4.1.3.40). Catalysed by chorismate lyase: F504_2706.
(2) 4-Hydroxybenzoate + all-trans-Polyprenyl diphosphate => 4-Hydroxy-3-polyprenylbenzoate. all-trans-Polyprenyl diphosphate + 4-Hydroxybenzoate <=> 4-Hydroxy-3-polyprenylbenzoate + Diphosphate (R05000, EC 2.5.1.39). Catalysed by 4-hydroxybenzoate polyprenyltransferase: F504_2588.
(3) 4-Hydroxy-3-polyprenylbenzoate => 2-Polyprenylphenol. 2-Polyprenylphenol + CO2 <=> 4-Hydroxy-3-polyprenylbenzoate (R04985, EC 4.1.1.98). Catalysed by 4-hydroxy-3-polyprenylbenzoate decarboxylase: F504_725; flavin prenyltransferase: ubiX (F504_2836).
(4) 2-Polyprenylphenol => 2-Polyprenyl-6-hydroxyphenol. 2-Polyprenylphenol + Prephenate + Acceptor <=> 2-Polyprenyl-6-hydroxyphenol + Phenylpyruvate + CO2 + Reduced acceptor (R13439, EC 1.97.1.15). Catalysed by 2-(all-trans-polyprenyl)phenol 6-hydroxylase (prephenate) UbiU: F504_4234; 2-(all-trans-polyprenyl)phenol 6-hydroxylase (prephenate) UbiV: F504_4235.
(5) 2-Polyprenyl-6-hydroxyphenol => 2-Polyprenyl-6-methoxyphenol. 2-Polyprenyl-6-hydroxyphenol + S-Adenosyl-L-methionine <=> 2-Polyprenyl-6-methoxyphenol + S-Adenosyl-L-homocysteine (R08769, EC 2.1.1.222). Catalysed by 2-polyprenyl-6-hydroxyphenyl methylase / 3-demethylubiquinone-9 3-methyltransferase: F504_875.
(6) 2-Polyprenyl-6-methoxyphenol => 2-Methoxy-6-all-trans-polyprenyl-1,4-benzoquinol. 2-Polyprenyl-6-methoxyphenol + Prephenate + Acceptor <=> 2-Methoxy-6-all-trans-polyprenyl-1,4-benzoquinol + Phenylpyruvate + CO2 + Reduced acceptor (R13440, EC 1.97.1.15). Catalysed by 2-(all-trans-polyprenyl)phenol 6-hydroxylase (prephenate) UbiU: F504_4234; 2-(all-trans-polyprenyl)phenol 6-hydroxylase (prephenate) UbiV: F504_4235.
(7) 2-Methoxy-6-all-trans-polyprenyl-1,4-benzoquinol => 5-Methoxy-2-methyl-3-(all-trans-polyprenyl)benzene-1,4-diol. S-Adenosyl-L-methionine + 2-Methoxy-6-all-trans-polyprenyl-1,4-benzoquinol <=> S-Adenosyl-L-homocysteine + 5-Methoxy-2-methyl-3-(all-trans-polyprenyl)benzene-1,4-diol (R09737, EC 2.1.1.201). Catalysed by demethylmenaquinone methyltransferase / 2-methoxy-6-polyprenyl-1,4-benzoquinol methylase: F504_484.
(8) 5-Methoxy-2-methyl-3-(all-trans-polyprenyl)benzene-1,4-diol => 3-Demethylubiquinol. 5-Methoxy-2-methyl-3-(all-trans-polyprenyl)benzene-1,4-diol + Prephenate + Acceptor <=> 3-Demethylubiquinol + Phenylpyruvate + CO2 + Reduced acceptor (R13441, EC 1.97.1.15). Catalysed by 2-(all-trans-polyprenyl)phenol 6-hydroxylase (prephenate) UbiU: F504_4234; 2-(all-trans-polyprenyl)phenol 6-hydroxylase (prephenate) UbiV: F504_4235.
(9) 3-Demethylubiquinol => Ubiquinol. S-Adenosyl-L-methionine + 3-Demethylubiquinol <=> S-Adenosyl-L-homocysteine + Ubiquinol (R12657, EC 2.1.1.64). Catalysed by 2-polyprenyl-6-hydroxyphenyl methylase / 3-demethylubiquinone-9 3-methyltransferase: F504_875.

Ubiquinone biosynthesis, prokaryotes, chorismate (+ polyprenyl-PP) => ubiquinol (module M00117, partly present):
(1) Chorismate <=> 4-Hydroxybenzoate. Reaction R01302 (F504_2706), as in step 1 of module M00989.
(2) 4-Hydroxybenzoate + all-trans-Polyprenyl diphosphate => 4-Hydroxy-3-polyprenylbenzoate. Reaction R05000 (F504_2588), as in step 2 of module M00989.
(3) 4-Hydroxy-3-polyprenylbenzoate => 2-Polyprenylphenol. Reaction R04985 (F504_725, ubiX), as in step 3 of module M00989.
(4) 2-Polyprenylphenol => 2-Polyprenyl-6-hydroxyphenol. Reaction R08768. No gene is listed for this step.
(5) 2-Polyprenyl-6-hydroxyphenol => 2-Polyprenyl-6-methoxyphenol. Reaction R08769 (F504_875), as in step 5 of module M00989.
(6) 2-Polyprenyl-6-methoxyphenol => 2-Methoxy-6-all-trans-polyprenyl-1,4-benzoquinol. 2-Polyprenyl-6-methoxyphenol + Oxygen <=> 2-Methoxy-6-all-trans-polyprenyl-1,4-benzoquinol + H2O (R12658, EC 1.14.13.-). Catalysed by 2-octaprenyl-6-methoxyphenol hydroxylase: F504_539.
(7) 2-Methoxy-6-all-trans-polyprenyl-1,4-benzoquinol => 5-Methoxy-2-methyl-3-(all-trans-polyprenyl)benzene-1,4-diol. Reaction R09737 (F504_484), as in step 7 of module M00989.
(8) 5-Methoxy-2-methyl-3-(all-trans-polyprenyl)benzene-1,4-diol => 3-Demethylubiquinol. 5-Methoxy-2-methyl-3-(all-trans-polyprenyl)benzene-1,4-diol + Reduced acceptor + Oxygen <=> 3-Demethylubiquinol + Acceptor + H2O (R12067, EC 1.14.99.60). Catalysed by 3-demethoxyubiquinol 3-hydroxylase: F504_2782.
(9) 3-Demethylubiquinol => Ubiquinol. Reaction R12657 (F504_875), as in step 9 of module M00989.

Further reactions:
- Demethylmenaquinol => Menaquinol. Demethylmenaquinol + S-Adenosyl-L-methionine <=> Menaquinol + S-Adenosyl-L-homocysteine (R09736, EC 2.1.1.163). Catalysed by demethylmenaquinone methyltransferase / 2-methoxy-6-polyprenyl-1,4-benzoquinol methylase: F504_484.
- Phylloquinone => Phylloquinol. Phylloquinone + NADH + H+ <=> Phylloquinol + NAD+ (R03816, EC 1.6.5.2). Catalysed by NAD(P)H dehydrogenase (quinone): wrbA (F504_1794), wrbA (F504_2165); NAD(P)H dehydrogenase (quinone): F504_4374.
- Links 2-Polyprenyl-3-methyl-6-methoxy-1,4-benzoquinone and 2-Polyprenyl-3-methyl-5-hydroxy-6-methoxy-1,4-benzoquinone. 2-Polyprenyl-3-methyl-6-methoxy-1,4-benzoquinone + Reduced acceptor + Oxygen <=> 2-Polyprenyl-3-methyl-5-hydroxy-6-methoxy-1,4-benzoquinone + Acceptor + H2O (R08775, EC 1.14.13.-). Catalysed by 3-demethoxyubiquinol 3-hydroxylase: F504_2782.
- Menaquinone => Menaquinol. Menaquinone + H+ + NADH <=> Menaquinol + NAD+ (R02964, EC 1.6.5.2). Catalysed by NAD(P)H dehydrogenase (quinone): wrbA; NAD(P)H dehydrogenase (quinone): F504_4374.
- 3-(4-Hydroxyphenyl)pyruvate => Homogentisate. 3-(4-Hydroxyphenyl)pyruvate + Oxygen <=> Homogentisate + CO2 (R02521, EC 1.13.11.27). Catalysed by 4-hydroxyphenylpyruvate dioxygenase: F504_4813, F504_3124.
- 4-Hydroxybenzoyl-CoA => 4-Hydroxybenzoate. 4-Hydroxybenzoyl-CoA + H2O <=> 4-Hydroxybenzoate + CoA (R01301, EC 3.1.2.23). Catalysed by 4-hydroxybenzoyl-CoA thioesterase: F504_1562, F504_3544.
- 2-Polyprenyl-6-methoxyphenol + Oxygen <=> 2-Polyprenyl-6-methoxy-1,4-benzoquinone + H2O (R08773, EC 1.14.13.-). Catalysed by 2-octaprenyl-6-methoxyphenol hydroxylase: F504_539.
- 2-Polyprenyl-6-methoxy-1,4-benzoquinone + S-Adenosyl-L-methionine <=> 2-Polyprenyl-3-methyl-6-methoxy-1,4-benzoquinone + S-Adenosyl-L-homocysteine (R08774). Catalysed by demethylmenaquinone methyltransferase / 2-methoxy-6-polyprenyl-1,4-benzoquinol methylase: F504_484.

Compounds on the reference map, across all species:
L-Tyrosine; 4-Hydroxybenzoate; p-Coumaroyl-CoA; Chorismate; Geranyl diphosphate; Geranylgeranyl diphosphate; Ubiquinol; trans-Cinnamate; Homogentisate; 4-Coumarate; Menaquinone; Isochorismate; 3-(4-Hydroxyphenyl)pyruvate; Phylloquinone; alpha-Tocopherol; gamma-Tocopherol; 2-Succinylbenzoate; 4-Hydroxybenzoyl-CoA; 2-Succinylbenzoyl-CoA; Phylloquinol; 1,4-Dihydroxy-2-naphthoate; (R)-3-(4-Hydroxyphenyl)lactate; 4-(beta-D-Glucosyloxy)benzoate; all-trans-Nonaprenyl diphosphate; Phytyl diphosphate; 2-Polyprenylphenol; (1R,6R)-6-Hydroxy-2-succinylcyclohexa-2,4-diene-1-carboxylate; Menaquinol; all-trans-Polyprenyl diphosphate; 4-Hydroxy-3-polyprenylbenzoate; Vitamin K1 epoxide; Spirodilactone; Geranylhydroquinone; 2-Phytyl-1,4-naphthoquinone; delta-Tocopherol; beta-Tocopherol; alpha-Tocotrienol; beta-Tocotrienol; gamma-Tocotrienol; delta-Tocotrienol; 1,4-Dihydroxy-2-naphthoyl-CoA; 2-Methyl-6-phytylquinol; 2,3-Dimethyl-5-phytylquinol; 2-Succinyl-5-enolpyruvyl-6-hydroxy-3-cyclohexene-1-carboxylate; Plastoquinol-9; Futalosine; Dehypoxanthine futalosine; Cyclic dehypoxanthine futalosine; 1,4-Dihydroxy-6-naphthoate; Shikonin; 2-Polyprenyl-6-hydroxyphenol; 2-Polyprenyl-6-methoxyphenol; 3,4-Dihydroxy-5-polyprenylbenzoate; 3-Methoxy-4-hydroxy-5-polyprenylbenzoate; 2-Methyl-6-solanyl-1,4-benzoquinol; Geranyl-hydroxybenzoate; 3''-Hydroxy-geranylhydroquinone; Deoxyshikonin; Dihydroechinofuran; Dihydroshikonofuran; Demethylmenaquinol; 2-Methoxy-6-all-trans-polyprenyl-1,4-benzoquinol; 5-Methoxy-2-methyl-3-(all-trans-polyprenyl)benzene-1,4-diol; 2,3-Epoxymenaquinone; 6-Geranylgeranyl-2-methylbenzene-1,4-diol; 6-Geranylgeranyl-2,3-dimethylbenzene-1,4-diol; 3-[(1-Carboxyvinyl)oxy]benzoate; 6-Amino-6-deoxyfutalosine; Demethylphylloquinol; 3-Demethylubiquinol; 2-Carboxy-1,4-naphthoquinone

Modules complete in this genome:
- Ubiquinone biosynthesis, O2-independent, prokaryotes, chorismate (+ polyprenyl-PP) => ubiquinol (M00989)

Related pathways:
- Oxidative phosphorylation; Phenylalanine, tyrosine and tryptophan biosynthesis; Terpenoid backbone biosynthesis
